One subsystem of Gut microbiome atlas model msp_1054, a genome-scale metabolic model of [Clostridium] sp. CAG:780 (metagenomic species pangenome msp_1054): 3 reactions.
The model file names no subsystems; reactions are grouped by the subsystem or pathway that their identifiers have in BiGG, VMH, KEGG or MetaCyc, so a group may be only a fragment of its pathway.

1. (S)-3-Hydroxybutanoyl-CoA hydro-lyase, EC 4.2.1.17
   (S)-3-Hydroxybutyryl-CoA ⇌ H2O + Crotonyl-CoA  (cytosol)

2. primary_alcohol:NAD+ oxidoreductase, EC 1.1.1.1, 1.1.1.71
   NADH + H+ + RCHO → NAD + 1-Alcohol  (cytosol)

3. Rubredoxin:NAD+ oxidoreductase, EC 1.18.1.1, 1.18.1.4
   NAD + Reduced rubredoxin ⇌ NADH + H+ + Oxidized rubredoxin  (cytosol)

Subsystem: Fatty Acid Degradation